Metabolic pathways - Azospirillum sp. TSA2s (part 5 of 5)
KEGG pathway azp01100
Organism: Azospirillum sp. TSA2s (Prokaryotes > Bacteria > Alphaproteobacteria > Azospirillum)
Derived from the reference map by orthology, which does not show that the pathway is active here.
Only part of this genome's gene assignments is listed here.

[Further reactions]
- D-Glucarate <=> 5-Dehydro-4-deoxy-D-glucarate. D-Glucarate <=> 5-Dehydro-4-deoxy-D-glucarate + H2O (R02752, EC 4.2.1.40). Catalysed by glucarate dehydratase: gudD (E6C67_06950).
- 5-Dehydro-4-deoxy-D-glucarate <=> 2,5-Dioxopentanoate. 5-Dehydro-4-deoxy-D-glucarate <=> 2,5-Dioxopentanoate + H2O + CO2 (R02279, EC 4.2.1.41). Catalysed by 5-dehydro-4-deoxyglucarate dehydratase: kdgD (E6C67_06965).
- 2,5-Dioxopentanoate <=> 2-Oxoglutarate. 2,5-Dioxopentanoate + NAD+ + H2O <=> 2-Oxoglutarate + NADH + H+ (R11768, EC 1.2.1.-). Catalysed by alpha-ketoglutaric semialdehyde dehydrogenase: E6C67_36775.
- D-Glucarate <=> 2-Dehydro-3-deoxy-D-glucarate. D-Glucarate <=> 2-Dehydro-3-deoxy-D-glucarate + H2O (R08056, EC 4.2.1.40). Catalysed by glucarate dehydratase: gudD.
- O-Succinyl-L-homoserine <=> L-Homocysteine. O-Succinyl-L-homoserine + Hydrogen sulfide <=> L-Homocysteine + Succinate (R01288, EC 2.5.1.-). Catalysed by O-succinylhomoserine sulfhydrylase: metZ (E6C67_35085).
- Indole-3-acetaldehyde <=> Indole-3-acetate. Indole-3-acetaldehyde + NAD+ + H2O <=> Indole-3-acetate + NADH + H+ (R02678, EC 1.2.1.3). Catalysed by aldehyde dehydrogenase (NAD+): E6C67_10095, E6C67_12115.
- (Indol-3-yl)acetamide <=> Indole-3-acetate. (Indol-3-yl)acetamide + H2O <=> Indole-3-acetate + Ammonia (R03096, EC 3.5.1.4). Catalysed by amidase: E6C67_18010.
- (Indol-3-yl)acetamide <=> 3-Indoleacetonitrile. (Indol-3-yl)acetamide <=> 3-Indoleacetonitrile + H2O (R04020, EC 4.2.1.84). Catalysed by nitrile hydratase subunit alpha: nthA (E6C67_10685); nitrile hydratase subunit beta: nthB (E6C67_10690).
- Phenylacetyl-CoA <=> Phenylacetic acid. Phenylacetyl-CoA + H2O <=> Phenylacetic acid + CoA (R09840, EC 3.1.2.-). Catalysed by acyl-CoA thioesterase: paaI (E6C67_01220).
- 3-Oxoadipate <=> 2-Maleylacetate. 3-Oxoadipate + NAD+ <=> 2-Maleylacetate + NADH + H+ (R02988, EC 1.3.1.32). Catalysed by maleylacetate reductase: E6C67_04925.
- 3-Oxoadipate <=> 2-Maleylacetate. 3-Oxoadipate + NADP+ <=> 2-Maleylacetate + NADPH + H+ (R02989, EC 1.3.1.32). Catalysed by maleylacetate reductase: E6C67_04925.
- L-Formylkynurenine <=> Formylanthranilate. L-Formylkynurenine + H2O <=> Formylanthranilate + L-Alanine (R03936, EC 3.7.1.3). Catalysed by kynureninase: kynU.
- Anthranilate <=> L-Kynurenine. L-Kynurenine + H2O <=> Anthranilate + L-Alanine (R00987, EC 3.7.1.3). Catalysed by kynureninase: kynU.
- 3-Hydroxyanthranilate <=> Cinnavalininate. 2 3-Hydroxyanthranilate + 4 Oxygen <=> Cinnavalininate + 2 Superoxide + 2 Hydrogen peroxide + 2 H+ (R02670, EC 1.11.1.21). Catalysed by catalase-peroxidase: katG.
- Nicotinate D-ribonucleotide <=> Deamino-NAD+. Deamino-NAD+ + H2O <=> AMP + Nicotinate D-ribonucleotide (R03004, EC 3.6.1.22, 3.6.1.9). Catalysed by NAD+ diphosphatase: nudC (E6C67_29805); nucleoside triphosphate diphosphatase: mazG.
- Nicotinate D-ribonucleotide <=> Nicotinate D-ribonucleoside. Nicotinate D-ribonucleotide + H2O <=> Nicotinate D-ribonucleoside + Orthophosphate (R03346, EC 3.1.3.5). Catalysed by 5'/3'-nucleotidase: surE.
- NAD+ <=> Nicotinamide. NAD+ + Histone N6-acetyl-L-lysine + H2O <=> Nicotinamide + Histone-L-lysine + O-Acetyl-ADP-ribose + H+ (R10633, EC 2.3.1.286). Catalysed by NAD-dependent protein deacetylase/lipoamidase: cobB (E6C67_28145).
- NAD+ <=> Nicotinamide. NAD+ + Protein N6-acetyl-L-lysine + H2O <=> Nicotinamide + Protein lysine + O-Acetyl-ADP-ribose + H+ (R10634, EC 2.3.1.286). Catalysed by NAD-dependent protein deacetylase/lipoamidase: cobB.
- NAD+ <=> NADP+. NADPH + NAD+ + H+ <=> NADP+ + NADH + H+ (R13176, EC 7.1.1.1). Catalysed by proton-translocating NAD(P)+ transhydrogenase subunit beta: E6C67_20995.
- dGDP <=> dGTP. dGTP + Pyruvate <=> dGDP + Phosphoenolpyruvate (R01858, EC 2.7.1.40). Catalysed by pyruvate kinase: pyk.
- dCDP <=> dCMP. ATP + dCMP <=> ADP + dCDP (R01665, EC 2.7.4.25). Catalysed by CMP/dCMP kinase: E6C67_26195.
- Links Enzyme N6-(lipoyl)lysine + 4-Methyl-2-oxopentanoate and [Dihydrolipoyllysine-residue (2-methylpropanoyl)transferase] S-(3-methylbutanoyl)dihydrolipoyllysine. 4-Methyl-2-oxopentanoate + Enzyme N6-(lipoyl)lysine <=> [Dihydrolipoyllysine-residue (2-methylpropanoyl)transferase] S-(3-methylbutanoyl)dihydrolipoyllysine + CO2 (R01702, EC 1.2.4.4). Catalysed by 2-oxoisovalerate dehydrogenase E1 component subunit beta: E6C67_13025.
- L-Alanine <=> Pyruvate. L-Alanine + NAD+ + H2O <=> Pyruvate + Ammonia + NADH + H+ (R00396, EC 1.4.1.1). Catalysed by alanine dehydrogenase: ald (E6C67_00785).
- L-Alanine <=> D-Alanine (R00401, EC 5.1.1.1). Catalysed by alanine racemase: alr (E6C67_08750).
- Formate <=> CO2. Formate + NAD+ <=> H+ + CO2 + NADH (R00519, EC 1.17.1.9). Catalysed by formate dehydrogenase iron-sulfur subunit: E6C67_21700.
- Formyl-CoA <=> Oxalyl-CoA. Oxalyl-CoA <=> Formyl-CoA + CO2 (R01908, EC 4.1.1.8). Catalysed by oxalyl-CoA decarboxylase: E6C67_20940.
- Formyl-CoA + Oxalate <=> Oxalyl-CoA + Formate. Formyl-CoA + Oxalate <=> Formate + Oxalyl-CoA (R07290, EC 2.8.3.16). Catalysed by formyl-CoA transferase: frc (E6C67_14080), frc (E6C67_20935), frc (E6C67_26090).
- 4-Guanidinobutanamide <=> 4-Guanidinobutanoate. 4-Guanidinobutanamide + H2O <=> 4-Guanidinobutanoate + Ammonia (R03180, EC 3.5.1.4). Catalysed by amidase: E6C67_18010.
- Indole <=> L-Tryptophan. L-Serine + Indole <=> L-Tryptophan + H2O (R00674, EC 4.2.1.20). Catalysed by tryptophan synthase alpha chain: E6C67_28495.
- Pyridoxal phosphate <=> Pyridoxamine phosphate. Pyridoxamine phosphate + H2O + Oxygen <=> Pyridoxal phosphate + Ammonia + Hydrogen peroxide (R00277, EC 1.4.3.5). Catalysed by pyridoxamine 5'-phosphate oxidase: pdxH.
- Pyridoxamine phosphate <=> Pyridoxamine. ATP + Pyridoxamine <=> ADP + Pyridoxamine phosphate (R02493, EC 2.7.1.35). Catalysed by pyridoxine kinase: pdxY.
- 2-Dehydro-3-deoxy-D-gluconate <=> (4S)-4,6-Dihydroxy-2,5-dioxohexanoate. 2-Dehydro-3-deoxy-D-gluconate + NAD+ <=> (4S)-4,6-Dihydroxy-2,5-dioxohexanoate + NADH + H+ (R01542, EC 1.1.1.127). Catalysed by 2-dehydro-3-deoxy-D-gluconate 5-dehydrogenase: kduD (E6C67_01145).
- dTTP <=> dTMP. dTTP + H2O <=> dTMP + Diphosphate (R11323, EC 3.6.1.9). Catalysed by nucleoside triphosphate diphosphatase: mazG.
- Thymidine <=> dTMP. dTMP + H2O <=> Thymidine + Orthophosphate (R01569, EC 3.1.3.5, 3.1.3.89). Catalysed by 5'/3'-nucleotidase: surE; 5'-nucleotidase: E6C67_19225.
- 3-Hydroxypimeloyl-CoA <=> 3-Oxopimeloyl-CoA. 3-Hydroxypimeloyl-CoA + NAD+ <=> 3-Oxopimeloyl-CoA + NADH + H+ (R05305, EC 1.1.1.35). Catalysed by 3-hydroxyacyl-CoA dehydrogenase: E6C67_10340.
- 3-Oxopimeloyl-CoA <=> Glutaryl-CoA. 3-Oxopimeloyl-CoA + CoA <=> Glutaryl-CoA + Acetyl-CoA (R05586, EC 2.3.1.16). Catalysed by acetyl-CoA acyltransferase: E6C67_18340.
- Urea <=> HCO3-. Urea + 2 H2O <=> HCO3- + 2 Ammonia (R13420, EC 3.5.1.5). Catalysed by urease subunit alpha: ureC (E6C67_24180).
- Starch <=> Dextrin. Starch <=> Dextrin + Maltose (R02112, EC 3.2.1.1). Catalysed by maltose alpha-D-glucosyltransferase / alpha-amylase: treS (E6C67_21850).
- Maltodextrin <=> Maltose. Maltodextrin + H2O <=> Maltose (R11262, EC 3.2.1.1). Catalysed by maltose alpha-D-glucosyltransferase / alpha-amylase: treS.
- Maltose <=> alpha,alpha-Trehalose (R01557, EC 5.4.99.16). Catalysed by maltose alpha-D-glucosyltransferase / alpha-amylase: treS.
- Maltose <=> D-Glucose. Amylose + n D-Glucose <=> n Maltose (R05196, EC 2.4.1.25). Catalysed by 4-alpha-glucanotransferase: malQ.
- S-(Hydroxymethyl)glutathione <=> S-Formylglutathione. S-(Hydroxymethyl)glutathione + NAD+ <=> S-Formylglutathione + NADH + H+ (R06983, EC 1.1.1.284). Catalysed by S-(hydroxymethyl)glutathione dehydrogenase / alcohol dehydrogenase: E6C67_16810.
- S-Formylglutathione <=> Formate. S-Formylglutathione + H2O <=> Formate + Glutathione (R00527, EC 3.1.2.12). Catalysed by S-formylglutathione hydrolase: fghA (E6C67_16815).
- 5,6,7,8-Tetrahydromethanopterin + Formaldehyde <=> 5,10-Methylenetetrahydromethanopterin. 5,6,7,8-Tetrahydromethanopterin + Formaldehyde <=> 5,10-Methylenetetrahydromethanopterin + H2O (R08058, EC 4.2.1.147). Catalysed by 5,6,7,8-tetrahydromethanopterin hydro-lyase: fae (E6C67_07225), fae (E6C67_12985).
- Molybdoenzyme molybdenum cofactor <=> Guanylyl molybdenum cofactor. Molybdoenzyme molybdenum cofactor + GTP <=> Guanylyl molybdenum cofactor + Diphosphate (R11581, EC 2.7.7.77). Catalysed by molybdenum cofactor guanylyltransferase: mobA (E6C67_31325).
- 5-Oxoproline <=> L-Glutamate. ATP + 5-Oxoproline + 2 H2O <=> ADP + Orthophosphate + L-Glutamate (R00251, EC 3.5.2.9). Catalysed by 5-oxoprolinase (ATP-hydrolysing): E6C67_23510; 5-oxoprolinase (ATP-hydrolysing) subunit A: pxpA (E6C67_14910).
- Propanoate <=> Propanoyl-CoA. ATP + Propanoate + CoA <=> AMP + Diphosphate + Propanoyl-CoA (R00925, EC 6.2.1.1). Catalysed by acetyl-CoA synthetase: E6C67_20005, acs.
- Propanoate <=> Propanoyl-CoA. Acetyl-CoA + Propanoate <=> Acetate + Propanoyl-CoA (R00928, EC 2.8.3.1). Catalysed by propionate CoA-transferase: E6C67_11545, E6C67_11950.
- Propanoate <=> Propanoyl phosphate. ATP + Propanoate <=> ADP + Propanoyl phosphate (R01353, EC 2.7.2.1). Catalysed by acetate kinase: E6C67_06810.
- N-Carbamoylputrescine <=> Putrescine. N-Carbamoylputrescine + H2O <=> Putrescine + CO2 + Ammonia (R01152, EC 3.5.1.53). Catalysed by N-carbamoylputrescine amidase: aguB (E6C67_33565).
- 4-Aminobutyraldehyde <=> 4-Aminobutanoate. 4-Aminobutyraldehyde + NADP+ + H2O <=> 4-Aminobutanoate + NADPH + H+ (R01986, EC 1.2.1.3). Catalysed by aldehyde dehydrogenase (NAD+): E6C67_10095, E6C67_12115.
- 4-Aminobutyraldehyde <=> 4-Aminobutanoate. 4-Aminobutyraldehyde + NAD+ + H2O <=> 4-Aminobutanoate + NADH + H+ (R02549, EC 1.2.1.3). Catalysed by aldehyde dehydrogenase (NAD+): E6C67_10095, E6C67_12115.
- 3,4-Dihydroxymandelaldehyde <=> 3,4-Dihydroxyphenylethyleneglycol. 3,4-Dihydroxyphenylethyleneglycol + NAD+ <=> 3,4-Dihydroxymandelaldehyde + NADH + H+ (R04880, EC 1.1.1.1). Catalysed by S-(hydroxymethyl)glutathione dehydrogenase / alcohol dehydrogenase: E6C67_16810; acetaldehyde dehydrogenase / alcohol dehydrogenase: adhE.
- L-Glutamate 5-semialdehyde <=> L-Glutamate. L-Glutamate 5-semialdehyde + NAD+ + H2O <=> L-Glutamate + NADH + H+ (R00245, EC 1.2.1.88). Catalysed by RHH-type transcriptional regulator, proline utilization regulon repressor / proline dehydrogenase / delta 1-pyrroline-5-carboxylate dehydrogenase: putA.
- 3'-Phosphoadenylyl sulfate <=> Adenylyl sulfate. 3'-Phosphoadenylyl sulfate + H2O <=> Adenylyl sulfate + Orthophosphate (R00508, EC 3.1.3.7). Catalysed by 3'(2'), 5'-bisphosphate nucleotidase: cysQ (E6C67_34630).
- Parapyruvate <=> Pyruvate. Parapyruvate <=> 2 Pyruvate (R00008, EC 4.1.3.17). Catalysed by 4-hydroxy-4-methyl-2-oxoglutarate aldolase: ligK (E6C67_16380).
- sn-Glycerol 3-phosphate <=> Glycerol. ATP + Glycerol <=> ADP + sn-Glycerol 3-phosphate (R00847, EC 2.7.1.30). Catalysed by glycerol kinase: glpK (E6C67_09590).
- sn-Glycerol 3-phosphate <=> 1-Acyl-sn-glycerol 3-phosphate. Acyl phosphate + sn-Glycerol 3-phosphate <=> 1-Acyl-sn-glycerol 3-phosphate + Orthophosphate (R12241, EC 2.3.1.275). Catalysed by acyl phosphate:glycerol-3-phosphate acyltransferase: plsY (E6C67_34795).
- N-Acetyl-D-glucosamine 6-phosphate <=> D-Glucosamine 6-phosphate. N-Acetyl-D-glucosamine 6-phosphate + H2O <=> D-Glucosamine 6-phosphate + Acetate (R02059, EC 3.5.1.25). Catalysed by N-acetylglucosamine-6-phosphate deacetylase: nagA (E6C67_05955).
- N-Acetyl-D-glucosamine 6-phosphate <=> N-Acetylmuramic acid 6-phosphate. (R)-Lactate + N-Acetyl-D-glucosamine 6-phosphate <=> N-Acetylmuramic acid 6-phosphate + H2O (R08555, EC 4.2.1.126). Catalysed by N-acetylmuramic acid 6-phosphate etherase: E6C67_05970.
- CDP-diacylglycerol <=> Phosphatidylglycerophosphate. CDP-diacylglycerol + sn-Glycerol 3-phosphate <=> CMP + Phosphatidylglycerophosphate (R01801, EC 2.7.8.5). Catalysed by CDP-diacylglycerol---glycerol-3-phosphate 3-phosphatidyltransferase: pgsA (E6C67_34695).
- CDP-diacylglycerol + Phosphatidylglycerol <=> Cardiolipin. Phosphatidylglycerol + CDP-diacylglycerol <=> Cardiolipin + CMP (R02030, EC 2.7.8.41). Catalysed by cardiolipin synthase (CMP-forming): E6C67_33480.
- D-Glucose 6-phosphate <=> D-Glucose. ATP + D-Glucose <=> ADP + D-Glucose 6-phosphate (R00299, EC 2.7.1.2). Catalysed by glucokinase: E6C67_26235.
- Cys-Gly <=> Glycine + L-Cysteine. Cys-Gly + H2O <=> L-Cysteine + Glycine (R00899, EC 3.4.11.2). Catalysed by aminopeptidase N: pepN (E6C67_20395).
- R-S-Cysteinylglycine <=> S-Substituted L-cysteine. R-S-Cysteinylglycine + H2O <=> S-Substituted L-cysteine + Glycine (R04951, EC 3.4.11.2). Catalysed by aminopeptidase N: pepN.
- Glutathione disulfide <=> Glutathione. 2 Glutathione + NADP+ <=> Glutathione disulfide + NADPH + H+ (R00115, EC 1.8.1.7). Catalysed by glutathione reductase (NADPH): gor (E6C67_20605).
- Tetrathionate <=> Thiosulfate. Tetrathionate + 2 e- <=> 2 Thiosulfate (R10150). Catalysed by tetrathionate reductase subunit A: ttrA (E6C67_17080).
- Peptide <=> L-Proline. Peptide + H2O <=> L-Proline + Peptide (R00135, EC 3.4.11.5). Catalysed by proline iminopeptidase: pip (E6C67_28625).
- 4-Carboxy-4-hydroxy-2-oxoadipate <=> Oxaloacetate. 4-Carboxy-4-hydroxy-2-oxoadipate <=> Oxaloacetate + Pyruvate (R00350, EC 4.1.3.17). Catalysed by 4-hydroxy-4-methyl-2-oxoglutarate aldolase: ligK.
- L-Asparagine <=> L-Aspartate. L-Asparagine + H2O <=> L-Aspartate + Ammonia (R00485, EC 3.5.1.1). Catalysed by L-asparaginase / beta-aspartyl-peptidase: E6C67_18790.
- ITP <=> IMP. ITP + H2O <=> IMP + Diphosphate (R00720, EC 3.6.1.66). Catalysed by XTP/dITP diphosphohydrolase: rdgB; nucleoside triphosphate diphosphatase: mazG.
- Ethanol <=> Acetaldehyde. Ethanol + NAD+ <=> Acetaldehyde + NADH + H+ (R00754, EC 1.1.1.1). Catalysed by S-(hydroxymethyl)glutathione dehydrogenase / alcohol dehydrogenase: E6C67_16810; acetaldehyde dehydrogenase / alcohol dehydrogenase: adhE.
- ADP-ribose <=> D-Ribose 5-phosphate. ADP-ribose + H2O <=> AMP + D-Ribose 5-phosphate (R01054, EC 3.6.1.13, 3.6.1.-). Catalysed by ADP-ribose diphosphatase: E6C67_25405.
- Butanal <=> Butanoyl-CoA. Butanal + CoA + NAD+ <=> Butanoyl-CoA + NADH + H+ (R01172, EC 1.2.1.10). Catalysed by acetaldehyde dehydrogenase / alcohol dehydrogenase: adhE.
- Acyl-[acyl-carrier protein] <=> trans-2,3-Dehydroacyl-[acyl-carrier protein]. Acyl-[acyl-carrier protein] + NADP+ <=> trans-2,3-Dehydroacyl-[acyl-carrier protein] + NADPH + H+ (R01404, EC 1.3.1.10). Catalysed by enoyl-[acyl-carrier protein] reductase I: fabI.
- D-Xylose <=> D-Xylulose (R01432, EC 5.3.1.5). Catalysed by xylose isomerase: xylA.
- Cob(I)alamin <=> Cobamide coenzyme. ATP + Cob(I)alamin <=> Triphosphate + Cobamide coenzyme (R01492, EC 2.5.1.17). Catalysed by cob(I)alamin adenosyltransferase: cobO.
- Deoxycytidine <=> dCMP. dCMP + H2O <=> Deoxycytidine + Orthophosphate (R01664, EC 3.1.3.5, 3.1.3.89). Catalysed by 5'/3'-nucleotidase: surE; 5'-nucleotidase: E6C67_19225.
- Butanoic acid <=> Butanoyl-CoA. Butanoyl-CoA + Acetate <=> Butanoic acid + Acetyl-CoA (R01179, EC 2.8.3.8). Catalysed by acetate CoA/acetoacetate CoA-transferase beta subunit: E6C67_00245.
- Pyridoxal <=> Pyridoxamine. Pyridoxamine + H2O + Oxygen <=> Pyridoxal + Ammonia + Hydrogen peroxide (R01710, EC 1.4.3.5). Catalysed by pyridoxamine 5'-phosphate oxidase: pdxH.
- Pyridoxal <=> Pyridoxine. Pyridoxine + Oxygen <=> Pyridoxal + Hydrogen peroxide (R01711, EC 1.4.3.5). Catalysed by pyridoxamine 5'-phosphate oxidase: pdxH.
- Imidazole-4-acetaldehyde <=> Imidazole-4-acetate. Imidazole-4-acetaldehyde + NAD+ + H2O <=> Imidazole-4-acetate + NADH + H+ (R04065, EC 1.2.1.3). Catalysed by aldehyde dehydrogenase (NAD+): E6C67_10095, E6C67_12115.
- Mannitol <=> D-Mannitol 1-phosphate. D-Mannitol 1-phosphate + H2O <=> Mannitol + Orthophosphate (R02167, EC 3.1.3.22). Catalysed by mannitol-1-/sugar-/sorbitol-6-phosphatase: E6C67_05960.
- Nicotinamide-beta-riboside <=> Nicotinamide D-ribonucleotide. Nicotinamide D-ribonucleotide + H2O <=> Nicotinamide-beta-riboside + Orthophosphate (R02323, EC 3.1.3.5). Catalysed by 5'/3'-nucleotidase: surE.
- Nicotinamide D-ribonucleotide <=> NAD+. NAD+ + H2O <=> AMP + Nicotinamide D-ribonucleotide (R00103, EC 3.6.1.22, 3.6.1.9). Catalysed by NAD+ diphosphatase: nudC; nucleoside triphosphate diphosphatase: mazG.
- Deoxycytidine <=> Deoxyuridine. Deoxycytidine + H2O <=> Deoxyuridine + Ammonia (R02485, EC 3.5.4.5). Catalysed by cytidine deaminase: cdd.
- Deoxyuridine <=> dUMP. dUMP + H2O <=> Deoxyuridine + Orthophosphate (R02102, EC 3.1.3.5, 3.1.3.89). Catalysed by 5'/3'-nucleotidase: surE; 5'-nucleotidase: E6C67_19225.
- 2-Deoxy-D-ribose 5-phosphate <=> D-Glyceraldehyde 3-phosphate. 2-Deoxy-D-ribose 5-phosphate <=> D-Glyceraldehyde 3-phosphate + Acetaldehyde (R01066, EC 4.1.2.4). Catalysed by deoxyribose-phosphate aldolase: deoC (E6C67_07370), deoC (E6C67_20585).
- 2-Deoxy-D-ribose 5-phosphate <=> Deoxyribose. 2-Deoxy-D-ribose 5-phosphate + ADP <=> Deoxyribose + ATP (R02750, EC 2.7.1.229). Catalysed by deoxyribokinase: rbsK (E6C67_07400).
- 3-Oxoacyl-[acyl-carrier protein] <=> (3R)-3-Hydroxyacyl-[acyl-carrier protein]. (3R)-3-Hydroxyacyl-[acyl-carrier protein] + NADP+ <=> 3-Oxoacyl-[acyl-carrier protein] + NADPH + H+ (R02767, EC 1.1.1.100). Catalysed by 3-oxoacyl-[acyl-carrier protein] reductase: E6C67_00610.
- (3R)-3-Hydroxyacyl-[acyl-carrier protein] <=> trans-2,3-Dehydroacyl-[acyl-carrier protein]. (3R)-3-Hydroxyacyl-[acyl-carrier protein] <=> trans-2,3-Dehydroacyl-[acyl-carrier protein] + H2O (R10208, EC 4.2.1.59). Catalysed by 3-hydroxyacyl-[acyl-carrier-protein] dehydratase: fabZ.
- MurAc(oyl-L-Ala-D-gamma-Glu-L-Lys-D-Ala-D-Ala)-diphospho-undecaprenol <=> Undecaprenyl-diphospho-N-acetylmuramoyl-(N-acetylglucosamine)-L-alanyl-gamma-D-glutamyl-L-lysyl-D-alanyl-D-alanine. MurAc(oyl-L-Ala-D-gamma-Glu-L-Lys-D-Ala-D-Ala)-diphospho-undecaprenol + UDP-N-acetyl-alpha-D-glucosamine <=> Undecaprenyl-diphospho-N-acetylmuramoyl-(N-acetylglucosamine)-L-alanyl-gamma-D-glutamyl-L-lysyl-D-alanyl-D-alanine + UDP (R05662, EC 2.4.1.227). Catalysed by UDP-N-acetylglucosamine--N-acetylmuramyl-(pentapeptide) pyrophosphoryl-undecaprenol N-acetylglucosamine transferase: murG.
- XTP <=> Xanthosine 5'-phosphate. XTP + H2O <=> Xanthosine 5'-phosphate + Diphosphate (R02720, EC 3.6.1.66). Catalysed by XTP/dITP diphosphohydrolase: rdgB.
- 3-Mercaptolactate <=> Mercaptopyruvate. 3-Mercaptolactate + NAD+ <=> Mercaptopyruvate + NADH + H+ (R03104, EC 1.1.1.27). Catalysed by L-lactate dehydrogenase: E6C67_28545.
- 4-Trimethylammoniobutanal <=> 4-Trimethylammoniobutanoate. 4-Trimethylammoniobutanal + NAD+ + H2O <=> 4-Trimethylammoniobutanoate + NADH + H+ (R03283, EC 1.2.1.3). Catalysed by aldehyde dehydrogenase (NAD+): E6C67_10095, E6C67_12115.
- 3-Carboxy-cis,cis-muconate <=> 3,4-Dihydroxybenzoate. 3,4-Dihydroxybenzoate + Oxygen <=> 3-Carboxy-cis,cis-muconate (R01631, EC 1.13.11.3). Catalysed by protocatechuate 3,4-dioxygenase, alpha subunit: pcaG (E6C67_00055); protocatechuate 3,4-dioxygenase, beta subunit: pcaH (E6C67_00050).
- 3'-AMP <=> Adenosine. 3'-AMP + H2O <=> Adenosine + Orthophosphate (R01562, EC 3.1.3.6). Catalysed by 5'/3'-nucleotidase: surE.
- 3'-UMP <=> Uridine. 3'-UMP + H2O <=> Uridine + Orthophosphate (R01877, EC 3.1.3.6). Catalysed by 5'/3'-nucleotidase: surE.
- Carbamate <=> Carbamoyl phosphate. ATP + Carbamate <=> ADP + Carbamoyl phosphate (R01395, EC 6.3.5.5). Catalysed by carbamoyl-phosphate synthase large subunit: E6C67_03730; carbamoyl-phosphate synthase small subunit: carA.
- D-Allose 6-phosphate <=> D-Allulose 6-phosphate (R09030, EC 5.3.1.6). Catalysed by ribose 5-phosphate isomerase B: rpiB.
- Phylloquinone <=> Phylloquinol. Phylloquinone + NADH + H+ <=> Phylloquinol + NAD+ (R03816, EC 1.6.5.2). Catalysed by NAD(P)H dehydrogenase (quinone): wrbA.
- Glutaminyl-tRNA <=> L-Glutamyl-tRNA(Gln). Glutaminyl-tRNA + L-Glutamate + Orthophosphate + ADP <=> L-Glutamyl-tRNA(Gln) + L-Glutamine + ATP + H2O (R03905, EC 6.3.5.7). Catalysed by aspartyl-tRNA(Asn)/glutamyl-tRNA(Gln) amidotransferase subunit B: gatB (E6C67_21220); aspartyl-tRNA(Asn)/glutamyl-tRNA(Gln) amidotransferase subunit C: gatC (E6C67_23035).
- 3'-CMP <=> Cytidine. 3'-CMP + H2O <=> Cytidine + Orthophosphate (R02370, EC 3.1.3.6). Catalysed by 5'/3'-nucleotidase: surE.
- 2-Methylbut-2-enoyl-CoA <=> (S)-2-Methylbutanoyl-CoA. (S)-2-Methylbutanoyl-CoA + Acceptor <=> 2-Methylbut-2-enoyl-CoA + Reduced acceptor (R03172, EC 1.3.8.1, 1.3.8.7). Catalysed by butyryl-CoA dehydrogenase: E6C67_21505; acyl-CoA dehydrogenase: E6C67_05315.
- 5-Hydroxyindoleacetaldehyde <=> 5-Hydroxyindoleacetate. 5-Hydroxyindoleacetaldehyde + NAD+ + H2O <=> 5-Hydroxyindoleacetate + H+ + NADH (R04903, EC 1.2.1.3). Catalysed by aldehyde dehydrogenase (NAD+): E6C67_10095, E6C67_12115.
- L-Selenocystathionine <=> Selenohomocysteine. L-Selenocystathionine + H2O <=> Selenohomocysteine + Ammonia + Pyruvate (R04941, EC 4.4.1.13). Catalysed by cysteine-S-conjugate beta-lyase: metC.
- Selenohomocysteine <=> L-Selenomethionine. Selenohomocysteine + 5-Methyltetrahydropteroyltri-L-glutamate <=> L-Selenomethionine + Tetrahydropteroyltri-L-glutamate (R09365, EC 2.1.1.13). Catalysed by 5-methyltetrahydrofolate--homocysteine methyltransferase: metH.
- L-Selenomethionine <=> Selenomethionyl-tRNA(Met). ATP + L-Selenomethionine + tRNA(Met) <=> AMP + Diphosphate + Selenomethionyl-tRNA(Met) (R04773, EC 6.1.1.10). Catalysed by methionyl-tRNA synthetase: E6C67_22575.
- Guanosine 3'-phosphate <=> Guanosine. Guanosine 3'-phosphate + H2O <=> Guanosine + Orthophosphate (R02148, EC 3.1.3.6). Catalysed by 5'/3'-nucleotidase: surE.
- trans-3-Chloroacrylic acid <=> trans-3-Chloroallyl aldehyde. trans-3-Chloroallyl aldehyde + H2O <=> trans-3-Chloroacrylic acid + 2 H+ (R05237, EC 1.2.1.3). Catalysed by aldehyde dehydrogenase (NAD+): E6C67_10095, E6C67_12115.
- trans-3-Chloroallyl aldehyde <=> trans-3-Chloro-2-propene-1-ol. trans-3-Chloro-2-propene-1-ol + NAD+ <=> trans-3-Chloroallyl aldehyde + NADH + H+ (R05233, EC 1.1.1.1). Catalysed by S-(hydroxymethyl)glutathione dehydrogenase / alcohol dehydrogenase: E6C67_16810; acetaldehyde dehydrogenase / alcohol dehydrogenase: adhE.
- cis-3-Chloroacrylic acid <=> cis-3-Chloroallyl aldehyde. cis-3-Chloroallyl aldehyde + H2O <=> cis-3-Chloroacrylic acid + 2 H+ (R05238, EC 1.2.1.3). Catalysed by aldehyde dehydrogenase (NAD+): E6C67_10095, E6C67_12115.
- cis-3-Chloroallyl aldehyde <=> cis-3-Chloro-2-propene-1-ol. cis-3-Chloro-2-propene-1-ol + NAD+ <=> cis-3-Chloroallyl aldehyde + NADH + H+ (R05234, EC 1.1.1.1). Catalysed by S-(hydroxymethyl)glutathione dehydrogenase / alcohol dehydrogenase: E6C67_16810; acetaldehyde dehydrogenase / alcohol dehydrogenase: adhE.
- Chloroacetic acid <=> Chloroacetaldehyde. Chloroacetaldehyde + NAD+ + H2O <=> Chloroacetic acid + NADH + H+ (R05286, EC 1.2.1.3). Catalysed by aldehyde dehydrogenase (NAD+): E6C67_10095, E6C67_12115.
- 2-Chloromaleylacetate <=> 2-Maleylacetate. 2-Chloromaleylacetate + NADH <=> 2-Maleylacetate + NAD+ + Cl- (R05355, EC 1.3.1.32). Catalysed by maleylacetate reductase: E6C67_04925.
- cis-2-Chloro-4-carboxymethylenebut-2-en-1,4-olide <=> 2-Chloromaleylacetate. cis-2-Chloro-4-carboxymethylenebut-2-en-1,4-olide + H2O <=> 2-Chloromaleylacetate (R05511, EC 3.1.1.45). Catalysed by carboxymethylenebutenolidase: E6C67_17880, E6C67_23820.
- D-Galactarate <=> 5-Dehydro-4-deoxy-D-glucarate. D-Galactarate <=> 5-Dehydro-4-deoxy-D-glucarate + H2O (R05608, EC 4.2.1.42). Catalysed by galactarate dehydratase: garD (E6C67_06940).
- Cobalt-precorrin 3 <=> Cobalt-precorrin 4. Cobalt-precorrin 3 + S-Adenosyl-L-methionine <=> Cobalt-precorrin 4 + S-Adenosyl-L-homocysteine (R05809, EC 2.1.1.131). Catalysed by precorrin-3B C17-methyltransferase / cobalt-factor III methyltransferase: cobJ.
- L-Allothreonine <=> Glycine. L-Allothreonine <=> Glycine + Acetaldehyde (R06171, EC 4.1.2.48). Catalysed by threonine aldolase: E6C67_00575.
- 4-Fluoromuconolactone <=> 2-Maleylacetate. 4-Fluoromuconolactone + H2O <=> 2-Maleylacetate + Hydrofluoric acid (R08121, EC 3.1.1.45). Catalysed by carboxymethylenebutenolidase: E6C67_17880, E6C67_23820.
- 2-Furoate <=> 2-Furoyl-CoA. ATP + 2-Furoate + CoA <=> AMP + Diphosphate + 2-Furoyl-CoA (R02986, EC 6.2.1.31). Catalysed by 2-furoate---CoA ligase: E6C67_13830.
- (S)-2-Aminobutanoate <=> gamma-L-Glutamyl-L-2-aminobutyrate. ATP + L-Glutamate + (S)-2-Aminobutanoate <=> ADP + Orthophosphate + gamma-L-Glutamyl-L-2-aminobutyrate (R10993, EC 6.3.2.2). Catalysed by glutamate---cysteine ligase: E6C67_31505.
- gamma-L-Glutamyl-L-2-aminobutyrate <=> Ophthalmate. ATP + gamma-L-Glutamyl-L-2-aminobutyrate + Glycine <=> ADP + Orthophosphate + Ophthalmate (R10994, EC 6.3.2.3). Catalysed by glutathione synthase: gshB.
- H. pylori KDO2-lipid IVA <=> Stearoyl-KDO2-lipid IVA. Octadecanoyl-[acyl-carrier protein] + H. pylori KDO2-lipid IVA <=> Stearoyl-KDO2-lipid IVA + Acyl-carrier protein (R12193, EC 2.3.1.-). Catalysed by Kdo2-lipid IVA lauroyltransferase/acyltransferase: E6C67_30785.
- Acyl-[acyl-carrier protein] <=> Acyl phosphate. Acyl-[acyl-carrier protein] + Orthophosphate <=> Acyl phosphate + Acyl-carrier protein (R12240, EC 2.3.1.274). Catalysed by phosphate acyltransferase: plsX (E6C67_32315).
- Acyl-[acyl-carrier protein] + Malonyl-[acyl-carrier protein] <=> 3-Oxoacyl-[acyl-carrier protein] + CO2 + Acyl-carrier protein (R02768, EC 2.3.1.179, 2.3.1.41). Catalysed by 3-oxoacyl-[acyl-carrier-protein] synthase I: E6C67_05700; 3-oxoacyl-[acyl-carrier-protein] synthase II: fabF.

[Other genes on the map]
- ccoN (E6C67_29315): cytochrome c oxidase cbb3-type subunit I [K00404; EC 7.1.1.9]
- ccoO (E6C67_29320): cytochrome c oxidase cbb3-type subunit II [K00405]
- ccoP (E6C67_29330): cytochrome c oxidase cbb3-type subunit III [K00406]
- petA (E6C67_14615): ubiquinol-cytochrome c reductase iron-sulfur subunit [K00411; EC 7.1.1.8]
- cyoC (E6C67_08000): cytochrome o ubiquinol oxidase subunit III [K02299]
- cyoD (E6C67_07995): cytochrome o ubiquinol oxidase subunit IV [K02300]
- E6C67_23565: penicillin-binding protein 2 [K03587; EC 3.4.16.4]
- mtgA (E6C67_15330): peptidoglycan glycosyltransferase [K03814; EC 2.4.99.28]
- pbpC (E6C67_32765): penicillin-binding protein 1C [K05367; EC 2.4.99.28]
- mrdA (E6C67_24090): penicillin-binding protein 2 [K05515; EC 3.4.16.4]
- E6C67_31150: D-alanyl-D-alanine carboxypeptidase [K07258; EC 3.4.16.4]
- crtI (E6C67_16900): diapolycopene oxygenase [K10210; EC 1.14.99.44]
- ctaD (E6C67_20500): cytochrome c oxidase subunit I+III [K15408; EC 7.1.1.9]

[Modules complete in this genome]
- Valine/isoleucine biosynthesis, pyruvate => valine / 2-oxobutanoate => isoleucine (M00019)
- Cysteine biosynthesis, serine => cysteine (M00021)
- Shikimate pathway, phosphoenolpyruvate + erythrose-4P => chorismate (M00022)
- Tryptophan biosynthesis, chorismate => tryptophan (M00023)
- Phenylalanine biosynthesis, chorismate => phenylpyruvate => phenylalanine (M00024)
- Histidine biosynthesis, PRPP => histidine (M00026)
- Ornithine biosynthesis, glutamate => ornithine (M00028)
- Pyrimidine degradation, uracil => beta-alanine, thymine => 3-aminoisobutanoate (M00046)
- De novo purine biosynthesis, PRPP + glutamine => IMP (M00048)
- Cytochrome c oxidase, cbb3-type (M00156)
- Polyamine biosynthesis, arginine => ornithine => putrescine (M00134)
- Leucine degradation, leucine => acetoacetate + acetyl-CoA (M00036)
- beta-Oxidation, acyl-CoA synthesis (M00086)
- Histidine degradation, histidine => N-formiminoglutamate => glutamate (M00045)
- Succinate dehydrogenase, prokaryotes (M00149)
- Citrate cycle, first carbon oxidation, oxaloacetate => 2-oxoglutarate (M00010)
- Citrate cycle, second carbon oxidation, 2-oxoglutarate => oxaloacetate (M00011)
- Glyoxylate cycle (M00012)
- Glycolysis, core module involving three-carbon compounds (M00002)
- Gluconeogenesis, oxaloacetate => fructose-6P (M00003)
- Glycolysis (Embden-Meyerhof pathway), glucose => pyruvate (M00001)
- Glutathione biosynthesis, glutamate => glutathione (M00118)
- Pentose phosphate pathway, non-oxidative phase, fructose-6P => ribose-5P (M00007)
- Entner-Doudoroff pathway, glucose-6P => glyceraldehyde-3P + pyruvate (M00008)
- Lysine biosynthesis, succinyl-DAP pathway, aspartate => lysine (M00016)
- Coenzyme A biosynthesis, pantothenate => CoA (M00120)
- Heme biosynthesis, plants and bacteria, glutamate => heme (M00121)
- Cobalamin biosynthesis, cobyrinate a,c-diamide => cobalamin (M00122)
- Denitrification, nitrate => nitrogen (M00529)
- Cytochrome bc1 complex respiratory unit (M00151)
- Cytochrome c oxidase, prokaryotes (M00155)
- Galactonate degradation, De Ley-Doudoroff pathway, galactonate => glycerate-3P (M00552)
- Betaine biosynthesis, choline => betaine (M00555)
- Cytochrome o ubiquinol oxidase (M00417)
- Assimilatory nitrate reduction, nitrate => ammonia (M00531)
- Sulfur oxidation, SOX system, thiosulfate => sulfate (M00595)
- Trehalose biosynthesis, D-glucose-1P => trehalose (M00565)
- Isoleucine biosynthesis, threonine => 2-oxobutanoate => isoleucine (M00570)
- Phosphate acetyltransferase-acetate kinase pathway, acetyl-CoA => acetate (M00579)
- Leucine biosynthesis, 2-oxoisovalerate => 2-oxoisocaproate (M00432)
- Fatty acid biosynthesis, elongation (M00083)
- CAM (Crassulacean acid metabolism), dark (M00168)
- Pyruvate oxidation, pyruvate => acetyl-CoA (M00307)
- beta-Oxidation (M00087)
- dTDP-L-Rha biosynthesis, Glc-1P => dTDP-L-Rha (M00793)
- Glycogen biosynthesis, glucose-1P => glycogen/starch (M00854)
- Lipoic acid biosynthesis, plants and bacteria, octanoyl-ACP => dihydrolipoyl-E2/H (M00881)
- Proline degradation, proline => glutamate (M00970)
- UDP-GlcNAc biosynthesis, prokaryotes, Fru-6P => UDP-GlcNAc (M00909)
- Ectoine degradation, ectoine => aspartate (M00919)
- UDP-MurNAc biosynthesis, Fru-6P => UDP-MurNAc (M00995)
